molybdenum cofactor biosynthesis in an organism or community that the file does not name
Subsystem of metaCyc (sthiele/pyasp), a genome-scale metabolic model of an organism or community that the file does not name. It holds 6 reactions.
The model file names no subsystems; reactions are grouped by the subsystem or pathway that their identifiers have in BiGG, VMH, KEGG or MetaCyc, so a group may be only a fragment of its pathway.

- a protein L-cysteine: C3H6N2OProtein2S + L-cysteine: C3H7NO2S <-> a protein-S-sulfanylcysteine: C3H6N2OProtein2S2 + L-alanine: C3H7NO2 in the CCO-CYTOSOL. IscS, no gene assigned.
- a molybdopterin synthase: + ATP: C10H13N5O13P3 <-> a carboxy-adenylated molybdopterin synthase: + diphosphate: HO7P2 in the CCO-CYTOSOL. ATP:molybdopterin-synthase adenylyltransferase, no gene assigned.
- H+: H + molybdopterin: C10H11N5O6PS2 + ATP: C10H13N5O13P3 <-> molybdopterin-AMP: C20H24N10O12P2S2 + diphosphate: HO7P2 in the CCO-CYTOSOL. ATP:molybdopterin adenylyltransferase, no gene assigned.
- molybdopterin-AMP: C20H24N10O12P2S2 + molybdate: O4Mo <-> molybdenum cofactor: C10H10N5O8PS2Mo + AMP: C10H12N5O7P + H2O: H2O in the CCO-CYTOSOL. Cnx1 (ambiguous), no gene assigned.
- GTP: C10H12N5O14P3 + H2O: H2O <-> cyclic pyranopterin monophosphate: C10H13N5O8P + diphosphate: HO7P2 in the CCO-CYTOSOL. GTP 8,9-lyase (cyclic pyranopterin monophosphate-forming), no gene assigned.
- cyclic pyranopterin monophosphate: C10H13N5O8P + a thiocarboxylated molybdopterin synthase: <-> molybdopterin: C10H11N5O6PS2 + a molybdopterin synthase: in the CCO-CYTOSOL. MPT synthase, no gene assigned.